Tetrahydrobiopterin metabolism in Streptococcus agalactiae GB00190
Subsystem of AGORA2 Streptococcus agalactiae GB00190, a genome-scale metabolic model of Streptococcus agalactiae GB00190, version 2.01. It holds 4 reactions and 4 genes.

1. GTP Cyclohydrolase I, EC 3.5.4.16
   GTP + Water -> 7,8-dihydroneopterin 3-triphosphate(4-) + Formate + proton  (cytosol)
   Genes: 1154905.3.604_1.peg

2. Tetrahydrobiopterin-4A-Carbinolamine Dehydratase
   4a-hydroxytetrahydrobiopterin -> 6,7-dihydrobiopterin + Water  (cytosol)
   Genes: WP_000403403.1

3. 6, 7-Dihydropteridine Reductase, EC 1.5.1.34
   6,7-dihydrobiopterin + proton + Nicotinamide adenine dinucleotide - reduced -> Nicotinamide adenine dinucleotide + 5,6,7,8-tetrahydrobiopterin  (cytosol)
   Genes: SAG0314_RS115580 or SAG0314_RS111250

4. NADPH:6, 7-Dihydropteridine Oxidoreductase Ec:1.5.1.34
   6,7-dihydrobiopterin + proton + Nicotinamide adenine dinucleotide phosphate - reduced -> Nicotinamide adenine dinucleotide phosphate + 5,6,7,8-tetrahydrobiopterin  (cytosol)
   Genes: SAG0314_RS115580 or SAG0314_RS111250

Genes: SAG0314_RS115580, SAG0314_RS111250, 1154905.3.604_1.peg, WP_000403403.1